Terpenoid backbone biosynthesis in Yarrowia lipolytica
Subsystem of v4.1.2 (Halion1/dFBA-Y.lipo), a genome-scale metabolic model of Yarrowia lipolytica. It holds 36 reactions and 15 genes.

- 2 acetyl-CoA → acetoacetyl-CoA + CoA in the cytoplasm. acetyl-CoA C-acetyltransferase (EC 2.3.1.9), encoded by YALI0B08536g or YALI0E11099g.
- acetoacetyl-CoA + acetyl-CoA + H2O → 3-hydroxy-3-methylglutaryl-CoA + CoA + H+ in the cytoplasm. hydroxymethylglutaryl CoA synthase (EC 2.3.3.10), encoded by YALI0F30481g. Reaction included due to orthology and bidirectional BLAST with S. cerevisiae gene, added by getModelFromHomology
- 3-hydroxy-3-methylglutaryl-CoA + 2 H+ + 2 NADPH → (R)-mevalonate + CoA + 2 NADP(+) in the cytoplasm. hydroxymethylglutaryl CoA reductase (EC 1.1.1.34), encoded by YALI0E04807g. Reaction included due to orthology and bidirectional BLAST with S. cerevisiae gene, added by getModelFromHomology
- (R)-mevalonate + ATP → (R)-5-phosphomevalonic acid + ADP + H+ in the cytoplasm. mevalonate kinase (atp) (EC 2.7.1.36), encoded by YALI0B16038g. Reaction included due to orthology with S. cerevisiae gene, added by getModelFromHomology
- (R)-5-phosphomevalonic acid + ATP → (R)-5-diphosphomevalonic acid + ADP in the cytoplasm. phosphomevalonate kinase (EC 2.7.4.2), encoded by YALI0E06193g. Reaction included due to orthology and bidirectional BLAST with S. cerevisiae gene, added by getModelFromHomology
- (R)-5-diphosphomevalonic acid + ATP → ADP + CO2 + isopentenyl diphosphate + phosphate in the cytoplasm. mevalonate pyrophoshate decarboxylase (EC 4.1.1.33), encoded by YALI0F05632g. Reaction included due to orthology and bidirectional BLAST with S. cerevisiae gene, added by getModelFromHomology
- isopentenyl diphosphate + prenyl diphosphate → diphosphate + geranyl diphosphate in the cytoplasm. dimethylallyltranstransferase (EC 2.5.1.1, 2.5.1.10), encoded by YALI0E05753g. Reaction included due to orthology and bidirectional BLAST with S. cerevisiae gene, added by getModelFromHomology
- geranyl diphosphate + isopentenyl diphosphate → farnesyl diphosphate + diphosphate in the cytoplasm. geranyltranstransferase (EC 2.5.1.1, 2.5.1.10), encoded by YALI0E05753g. Reaction included due to orthology and bidirectional BLAST with S. cerevisiae gene, added by getModelFromHomology
- farnesyl diphosphate + isopentenyl diphosphate → geranylgeranyl diphosphate + diphosphate in the cytoplasm. farnesyltranstransferase (EC 2.5.1.-, 2.5.1.1, 2.5.1.10, 2.5.1.29), encoded by YALI0D17050g. PMID 7665600. Reaction included due to orthology and bidirectional BLAST with S. cerevisiae gene, added by getModelFromHomology
- isopentenyl diphosphate ⇌ prenyl diphosphate in the cytoplasm. isopentenyl-diphosphate D-isomerase (EC 5.3.3.2), encoded by YALI0F04015g. Reaction included due to orthology and bidirectional BLAST with S. cerevisiae gene, added by getModelFromHomology
- (R)-mevalonate + CTP → (R)-5-phosphomevalonic acid + CDP + H+ in the cytoplasm. mevalonate kinase (ctp) (EC 2.7.1.36), encoded by YALI0B16038g. Reaction included due to orthology with S. cerevisiae gene, added by getModelFromHomology
- (R)-mevalonate + GTP → (R)-5-phosphomevalonic acid + GDP + H+ in the cytoplasm. mevalonate kinase (gtp) (EC 2.7.1.36), encoded by YALI0B16038g. Reaction included due to orthology with S. cerevisiae gene, added by getModelFromHomology
- (R)-mevalonate + UTP → (R)-5-phosphomevalonic acid + H+ + UDP in the cytoplasm. mevalonate kinase (UTP) (EC 2.7.1.36), encoded by YALI0B16038g. Reaction included due to orthology with S. cerevisiae gene, added by getModelFromHomology
- 2 acetyl-CoA → acetoacetyl-CoA + CoA in the mitochondrion. acetyl-CoA C-acetyltransferase (EC 2.3.1.9), encoded by YALI0B08536g or YALI0E11099g.
- acetoacetyl-CoA + acetyl-CoA + H2O → 3-hydroxy-3-methylglutaryl-CoA + CoA + H+ in the mitochondrion. hydroxymethylglutaryl CoA synthase (EC 2.3.3.10), encoded by YALI0F30481g. Reaction included due to orthology and bidirectional BLAST with S. cerevisiae gene, added by getModelFromHomology
- 4-hydroxybenzoate + nonaprenyl diphosphate ⇌ diphosphate + 2 H+ + nonaprenyl 4-hydroxybenzoate in the cytoplasm. CAAX farnesyltransferase (EC 2.5.1.58), encoded by YALI0D14762g and YALI0B16126g. PMID 1763050. Reaction included due to orthology with S. cerevisiae gene, added by getModelFromHomology
- farnesyl diphosphate + isopentenyl diphosphate → diphosphate + geranylgeranyl diphosphate in the lipid particle. cis-prenyltransferase step 01 (EC 2.5.1.87), encoded by YALI0C18799g or YALI0D17556g. PMID 12702274. Reaction included due to orthology and bidirectional BLAST with S. cerevisiae gene, added by getModelFromHomology
- geranylgeranyl diphosphate + isopentenyl diphosphate → diphosphate + pentaprenyl diphosphate in the lipid particle. cis-prenyltransferase step 02 (EC 2.5.1.87), encoded by YALI0C18799g or YALI0D17556g. PMID 12702274. Reaction included due to orthology and bidirectional BLAST with S. cerevisiae gene, added by getModelFromHomology
- isopentenyl diphosphate + pentaprenyl diphosphate → diphosphate + hexaprenyl diphosphate in the lipid particle. cis-prenyltransferase step 03 (EC 2.5.1.87), encoded by YALI0C18799g or YALI0D17556g. PMID 12702274. Reaction included due to orthology and bidirectional BLAST with S. cerevisiae gene, added by getModelFromHomology
- hexaprenyl diphosphate + isopentenyl diphosphate → diphosphate + heptaprenyl diphosphate in the lipid particle. cis-prenyltransferase step 04 (EC 2.5.1.87), encoded by YALI0C18799g or YALI0D17556g. PMID 12702274. Reaction included due to orthology and bidirectional BLAST with S. cerevisiae gene, added by getModelFromHomology
- heptaprenyl diphosphate + isopentenyl diphosphate → diphosphate + octaprenyl diphosphate in the lipid particle. cis-prenyltransferase step 05 (EC 2.5.1.87), encoded by YALI0C18799g or YALI0D17556g. PMID 12702274. Reaction included due to orthology and bidirectional BLAST with S. cerevisiae gene, added by getModelFromHomology
- isopentenyl diphosphate + octaprenyl diphosphate → diphosphate + nonaprenyl diphosphate in the lipid particle. cis-prenyltransferase step 06 (EC 2.5.1.87), encoded by YALI0C18799g or YALI0D17556g. PMID 12702274. Reaction included due to orthology and bidirectional BLAST with S. cerevisiae gene, added by getModelFromHomology
- isopentenyl diphosphate + nonaprenyl diphosphate → decaprenyl diphosphate + diphosphate in the lipid particle. cis-prenyltransferase step 07 (EC 2.5.1.87), encoded by YALI0C18799g or YALI0D17556g. PMID 12702274. Reaction included due to orthology and bidirectional BLAST with S. cerevisiae gene, added by getModelFromHomology
- decaprenyl diphosphate + isopentenyl diphosphate → diphosphate + undecaprenyl diphosphate in the lipid particle. cis-prenyltransferase step 08 (EC 2.5.1.87), encoded by YALI0C18799g or YALI0D17556g. PMID 12702274. Reaction included due to orthology and bidirectional BLAST with S. cerevisiae gene, added by getModelFromHomology
- isopentenyl diphosphate + undecaprenyl diphosphate → diphosphate + dodecaprenyl diphosphate in the lipid particle. cis-prenyltransferase step 09 (EC 2.5.1.87), encoded by YALI0C18799g or YALI0D17556g. PMID 12702274. Reaction included due to orthology and bidirectional BLAST with S. cerevisiae gene, added by getModelFromHomology
- dodecaprenyl diphosphate + isopentenyl diphosphate → diphosphate + tridecaprenyl diphosphate in the lipid particle. cis-prenyltransferase step 10 (EC 2.5.1.87), encoded by YALI0C18799g or YALI0D17556g. PMID 12702274. Reaction included due to orthology and bidirectional BLAST with S. cerevisiae gene, added by getModelFromHomology
- isopentenyl diphosphate + tridecaprenyl diphosphate → diphosphate + tetradecaprenyl diphosphate in the lipid particle. cis-prenyltransferase step 11 (EC 2.5.1.87), encoded by YALI0C18799g or YALI0D17556g. PMID 12702274. Reaction included due to orthology and bidirectional BLAST with S. cerevisiae gene, added by getModelFromHomology
- isopentenyl diphosphate + tetradecaprenyl diphosphate → diphosphate + pentadecaprenyl diphosphate in the lipid particle. cis-prenyltransferase step 12 (EC 2.5.1.87), encoded by YALI0C18799g or YALI0D17556g. PMID 12702274. Reaction included due to orthology and bidirectional BLAST with S. cerevisiae gene, added by getModelFromHomology
- isopentenyl diphosphate + pentadecaprenyl diphosphate → diphosphate + hexadecaprenyl diphosphate in the lipid particle. cis-prenyltransferase step 13 (EC 2.5.1.87), encoded by YALI0C18799g or YALI0D17556g. PMID 12702274. Reaction included due to orthology and bidirectional BLAST with S. cerevisiae gene, added by getModelFromHomology
- hexadecaprenyl diphosphate + isopentenyl diphosphate ⇌ diphosphate + heptadecaprenyl diphosphate in the lipid particle. cis-prenyltransferase step 14 (EC 2.5.1.87), encoded by YALI0C18799g or YALI0D17556g. PMID 12702274. Reaction included due to orthology and bidirectional BLAST with S. cerevisiae gene, added by getModelFromHomology
- heptadecaprenyl diphosphate + isopentenyl diphosphate ⇌ diphosphate + octadecaprenyl diphosphate in the lipid particle. cis-prenyltransferase step 15 (EC 2.5.1.87), encoded by YALI0C18799g or YALI0D17556g. PMID 12702274. Reaction included due to orthology and bidirectional BLAST with S. cerevisiae gene, added by getModelFromHomology
- isopentenyl diphosphate + octadecaprenyl diphosphate → diphosphate + nonadecaprenyl diphosphate in the lipid particle. cis-prenyltransferase step 16 (EC 2.5.1.87), encoded by YALI0C18799g or YALI0D17556g. PMID 12702274. Reaction included due to orthology and bidirectional BLAST with S. cerevisiae gene, added by getModelFromHomology
- isopentenyl diphosphate + nonadecaprenyl diphosphate → diphosphate + icosaprenyl diphosphate in the lipid particle. cis-prenyltransferase step 17 (EC 2.5.1.87), encoded by YALI0C18799g or YALI0D17556g. PMID 12702274. Reaction included due to orthology and bidirectional BLAST with S. cerevisiae gene, added by getModelFromHomology
- icosaprenyl diphosphate + isopentenyl diphosphate → diphosphate + henicosaprenyl diphosphate in the lipid particle. cis-prenyltransferase step 18 (EC 2.5.1.87), encoded by YALI0C18799g or YALI0D17556g. PMID 12702274. Reaction included due to orthology and bidirectional BLAST with S. cerevisiae gene, added by getModelFromHomology
- henicosaprenyl diphosphate + isopentenyl diphosphate → diphosphate + docosaprenyl diphosphate in the lipid particle. cis-prenyltransferase step 19 (EC 2.5.1.87), encoded by YALI0C18799g or YALI0D17556g. PMID 12702274. Reaction included due to orthology and bidirectional BLAST with S. cerevisiae gene, added by getModelFromHomology
- isopentenyl diphosphate + pentaprenyl diphosphate → diphosphate + hexaprenyl diphosphate in the mitochondrion. trans-pentaprenyltranstransferase (EC 2.5.1.-), encoded by YALI0C18755g. PMID 2198286. Reaction included due to orthology and bidirectional BLAST with S. cerevisiae gene, added by getModelFromHomology